Tryptophan metabolism in Pseudomonas japonica
Subsystem of 256466.0 (lanl/friendlyNets), a genome-scale metabolic model of Pseudomonas japonica. It holds 3 reactions and 4 genes.
The model file names no subsystems; reactions are grouped by the subsystem or pathway that their identifiers have in BiGG, VMH, KEGG or MetaCyc, so a group may be only a fragment of its pathway.

- N-Formylkynurenine + H2O <-> L-Kynurenine + Formate + H+ in the cytosol. N-Formyl-L-kynurenine amidohydrolase (EC 3.5.1.9), encoded by SNT05107.1.
- Indole-3-acetamide + H2O -> Indoleacetate + NH3 in the cytosol. Indole-3-acetamide amidohydrolase (EC 3.5.1.4), encoded by SNS49680.1 or SNS75696.1 or SNS25836.1.
- 2-Amino-3-carboxymuconate semialdehyde -> H2O + Quinolinate in the cytosol. rxn02989, no gene assigned.

Genes: SNT05107.1, SNS49680.1, SNS75696.1, SNS25836.1